One subsystem of SRR9219933.asm1 (Gibbons-Lab/2021_microbiome_course_data), a genome-scale metabolic model of an organism or community that the file does not name: 98 reactions and 71 genes.
The model file names no subsystems; reactions are grouped by the subsystem or pathway that their identifiers have in BiGG, VMH, KEGG or MetaCyc, so a group may be only a fragment of its pathway.

- (S)-Propane-1,2-diol [extracellular space] ⇌ (S)-Propane-1,2-diol [cytosol]. S-Propane-1,2-diol facilitated transport, encoded by k141_45_73.
- H+ + L-Lactaldehyde + NADH ⇌ (S)-Propane-1,2-diol + NAD+ in the cytosol. Lacaldehyde reductase (S-propane-1,2-diol forming) (EC 1.1.1.77), encoded by k141_46_358 or k141_46_469 or k141_46_477 or k141_46_864.
- 2-dehydro-3-deoxy-D-arabinonate ⇌ Glycolaldehyde + Pyruvate in the cytosol. 2-dehydro-3-deoxy-D-arabinonate Aldolase, encoded by k141_45_251.
- N-acetylmuramate 6-phosphate + H2O → N-Acetyl-D-glucosamine 6-phosphate + D-Lactate in the cytosol. N-acetylmuramate 6-phosphate hydrolase (EC 4.2.1.126), no gene assigned.
- N-Acetyl-D-glucosamine 6-phosphate + H2O → Acetate + D-Glucosamine 6-phosphate in the cytosol. N-acetylglucosamine-6-phosphate deacetylase (EC 3.5.1.25), encoded by k141_45_10.
- D-Glucosamine 6-phosphate + H2O → D-Fructose 6-phosphate + Ammonium in the cytosol. Glucosamine-6-phosphate deaminase (EC 3.5.99.6), encoded by k141_45_9.
- D-Fructose 6-phosphate + H2O → D-Fructose + Phosphate in the cytosol. D-fructose 6-phosphate phosphatase, encoded by k141_46_1054 or k141_46_979.
- ATP + D-Fructose → ADP + D-Fructose 6-phosphate + H+ in the cytosol. Hexokinase (D-fructose:ATP) (EC 2.7.1.1, 2.7.1.4), encoded by k141_45_3 or k141_45_67 or k141_45_7.
- D-Mannose 6-phosphate ⇌ D-Fructose 6-phosphate in the cytosol. Mannose-6-phosphate isomerase (EC 5.3.1.8), encoded by k141_46_713 or k141_46_756.
- NAD+ + D-Sorbitol 6-phosphate ⇌ D-Fructose 6-phosphate + H+ + NADH in the cytosol. Sorbitol-6-phosphate dehydrogenase (EC 1.1.1.140), no gene assigned.
- D-Glucose ⇌ D-Fructose in the cytosol. Xylose isomerase (EC 5.3.1.5), encoded by k141_46_381.
- N-Acetyl-D-mannosamine 6-phosphate ⇌ N-Acetyl-D-glucosamine 6-phosphate in the cytosol. N-acetylmannosamine 6-phosphate epimerase (EC 5.1.3.9), no gene assigned.
- Adenosine + H2O → Adenine + D-Ribose in the cytosol. Adenosine hydrolase (EC 3.2.2.1, 3.2.2.7, 3.2.2.8), encoded by k141_46_478.
- ATP + D-Ribose → ADP + H+ + Alpha-D-Ribose 5-phosphate in the cytosol. Ribokinase (EC 2.7.1.15), encoded by k141_45_67.
- Alpha-D-Ribose 1-phosphate ⇌ Alpha-D-Ribose 5-phosphate in the cytosol. Phosphopentomutase (EC 5.4.2.2, 5.4.2.7), encoded by k141_45_268 or k141_46_303.
- H2O + Alpha-D-Ribose 5-phosphate → Phosphate + D-Ribose in the cytosol. Ribose 5-phosphate phosphatase, encoded by k141_46_1054 or k141_46_979.
- Methanol + NAD+ ⇌ Formaldehyde + H+ + NADH in the cytosol. Alcohol dehydrogenase (methanol) (EC 1.1.1.244), encoded by k141_46_358 or k141_46_469 or k141_46_864.
- D-Glyceraldehyde + H+ + NADH ⇌ Glycerol + NAD+ in the cytosol. Alcohol dehydrogenase (glycerol) (EC 1.1.1.21, 1.1.1.72), encoded by k141_46_258 or k141_46_358 or k141_46_477 or k141_46_864.
- Butanol + NAD+ ⇌ Butanal + H+ + NADH in the cytosol. Alcohol dehydrogenase (butanol) (EC 1.1.1.-), encoded by k141_46_258 or k141_46_358.
- Butanal + H2O + NAD+ → Butyrate (n-C4:0) + 2 H+ + NADH in the cytosol. Aldehyde dehydrogenase (butanal, NAD), no gene assigned.
- H2O + NAD+ + Phenylacetaldehyde ⇌ 2 H+ + NADH + Phenylacetic acid in the cytosol. Aldehyde dehydrogenase (phenylacetaldehyde, NAD) (EC 1.2.1.39, 1.2.1.5), no gene assigned.
- Allantoate + 2 H2O + 2 H+ → CO2 + 2 Ammonium + (-)-Ureidoglycolate in the cytosol. Allantoate amidohydrolase (EC 3.5.3.9), no gene assigned.
- N-Acetyl-D-mannosamine + ATP → N-Acetyl-D-mannosamine 6-phosphate + ADP + H+ in the cytosol. N-acetyl-D-mannosamine kinase (EC 2.7.1.60), encoded by k141_45_3 or k141_46_374 or k141_46_392.
- L-Arabinose ⇌ L-Ribulose in the cytosol. L-arabinose isomerase (EC 5.3.1.4, 5.3.1.5), encoded by k141_45_133.
- ATP + L-Ribulose → ADP + H+ + L-Ribulose 5-phosphate in the cytosol. L-ribulokinase (L-ribulose) (EC 2.7.1.16), encoded by k141_45_131.
- L-Ribulose 5-phosphate ⇌ D-Xylulose 5-phosphate in the cytosol. L-ribulose-phosphate 4-epimerase (EC 5.1.3.4), encoded by k141_45_132 or k141_46_939.
- L-ascorbate-6-phosphate + H2O → 3-keto-L-gulonate-6-phosphate + H+ in the cytosol. L-ascorbate 6-phosphate lactonase (EC 3.1.1.-), no gene assigned.
- 3-keto-L-gulonate-6-phosphate + H+ → CO2 + L-Xylulose 5-phosphate in the cytosol. 3-keto-L-gulonate 6-phosphate decarboxylase (EC 4.1.1.85), no gene assigned.
- L-Xylulose 5-phosphate → L-Ribulose 5-phosphate in the cytosol. L-xylulose 5-phosphate 3-epimerase (EC 5.-.-.-, 5.1.3.22), no gene assigned.
- Cyclic diguanosine monophosphate + H2O → 5-Phosphoguanylyl(3->5)guanosine + H+ in the cytosol. 3,5-cyclic-nucleotide phosphodiesterase, encoded by k141_45_146 or k141_46_357 or k141_46_531.
- Cytidine + H2O → Cytosine + D-Ribose in the cytosol. Cytidine hydrolase (EC 3.2.2.3, 3.2.2.8), encoded by k141_46_478.
- Diacetylchitobiose-6-phosphate + H2O → N-Acetyl-D-glucosamine 6-phosphate + N-Acetyl-D-glucosamine in the cytosol. Diacetylchitobiose-6-phosphate hydrolase, no gene assigned.
- Dihydroxyacetone + Phosphoenolpyruvate → Dihydroxyacetone phosphate + Pyruvate in the cytosol. Dihydroxyacetone phosphotransferase (EC 2.7.1.121), encoded by k141_46_107.
- L-Fuculose 1-phosphate ⇌ Dihydroxyacetone phosphate + L-Lactaldehyde in the cytosol. L-fuculose 1-phosphate aldolase (EC 4.1.2.17), encoded by k141_45_132.
- Glycerol 3-phosphate + NADP+ ⇌ Dihydroxyacetone phosphate + H+ + NADPH in the cytosol. Glycerol-3-phosphate dehydrogenase (NADP) (EC 1.1.1.94), encoded by k141_46_125.
- H+ + L-Lactaldehyde + NADPH → (S)-Propane-1,2-diol + NADP+ in the cytosol. Lacaldehyde reductase (S-propane-1,2-diol forming), encoded by k141_46_864.
- 2,5-diketo-D-gluconate + H+ + NADPH → 2-Dehydro-L-gulonate + NADP+ in the cytosol. 2,5-diketo-D-gluconate reductase, encoded by k141_45_144 or k141_46_158.
- 2-Dehydro-L-gulonate + H+ + NADH → D-Gluconate + NAD+ in the cytosol. 2-Dehydro-L-gulonate reductase to gluconate (NADH), no gene assigned.
- ATP + D-Gluconate → 6-Phospho-D-gluconate + ADP + H+ in the cytosol. Gluconokinase (EC 2.7.1.12), encoded by k141_45_131 or k141_46_133.
- 6-Phospho-D-gluconate + H2O → D-Gluconate + Phosphate in the cytosol. Phosphogluconate phosphatase, encoded by k141_24_28.
- ATP + Deoxyribose → 2-Deoxy-D-ribose 5-phosphate + ADP + H+ in the cytosol. Deoxyribokinase (EC 2.7.1.15), encoded by k141_45_67.
- 2-Deoxy-D-ribose 5-phosphate → Acetaldehyde + Glyceraldehyde 3-phosphate in the cytosol. Deoxyribose-phosphate aldolase (EC 4.1.2.4), no gene assigned.
- D-Fructose 1-phosphate + H2O → D-Fructose + Phosphate in the cytosol. D-fructose 1-phosphate phosphatase, encoded by k141_46_1054 or k141_46_979.
- H2O + Sucrose 6-phosphate → D-Fructose + D-Glucose 6-phosphate in the cytosol. Beta-fructofuranosidase (EC 3.2.1.26), encoded by k141_46_1220.
- D-Glucose 1-phosphate ⇌ D-Glucose 6-phosphate in the cytosol. Phosphoglucomutase (EC 5.4.2.2, 5.4.2.5, 5.4.2.8), encoded by k141_24_28 or k141_45_268 or k141_46_303.
- Glycerol 2-phosphate + H2O → Glycerol + Phosphate in the periplasm. Glycerol 2-phosphate phosphatase (periplasmic) (EC 3.1.3.19), encoded by k141_24_21.
- H2O + Melibiose → D-Galactose + D-Glucose in the cytosol. A-galactosidase (melibiose) (EC 3.2.1.22), encoded by k141_41_19 or k141_45_185.
- ATP + D-Galactose ⇌ ADP + Alpha-D-Galactose 1-phosphate + H+ in the cytosol. Galactokinase (EC 2.7.1.6), encoded by k141_45_228.
- Alpha-D-Galactose 1-phosphate + UDPglucose ⇌ D-Glucose 1-phosphate + UDPgalactose in the cytosol. UDPglucose--hexose-1-phosphate uridylyltransferase (EC 2.7.7.12), encoded by k141_45_227.
- Maltopentaose + Phosphate ⇌ D-Glucose 1-phosphate + Maltotetraose in the cytosol. Maltodextrin phosphorylase (maltopentaose) (EC 2.4.1.1), encoded by k141_27_27.
- Maltohexaose + Phosphate ⇌ D-Glucose 1-phosphate + Maltopentaose in the cytosol. Maltodextrin phosphorylase (maltohexaose) (EC 2.4.1.1), encoded by k141_27_27.
- Maltoheptaose + Phosphate ⇌ D-Glucose 1-phosphate + Maltohexaose in the cytosol. Maltodextrin phosphorylase (maltoheptaose) (EC 2.4.1.1), encoded by k141_27_27.
- Maltose + Maltohexaose → D-Glucose + Maltoheptaose in the cytosol. Amylomaltase (maltohexaose) (EC 2.4.1.25), encoded by k141_24_13 or k141_46_249.
- H2O + Maltoheptaose → D-Glucose + Maltohexaose in the cytosol. Maltodextrin glucosidase (maltoheptaose) (EC 3.2.1.20), encoded by k141_24_14 or k141_41_5 or k141_45_185.
- H2O + Maltohexaose → D-Glucose + Maltopentaose in the cytosol. Maltodextrin glucosidase (maltohexaose) (EC 3.2.1.20), encoded by k141_24_14 or k141_41_5 or k141_45_185.
- Maltose + Maltopentaose → D-Glucose + Maltohexaose in the cytosol. Amylomaltase (maltopentaose) (EC 2.4.1.25), encoded by k141_24_13 or k141_46_249.
- H2O + Maltopentaose → D-Glucose + Maltotetraose in the cytosol. Maltodextrin glucosidase (maltopentaose) (EC 3.2.1.20, 3.2.1.74), encoded by k141_24_14 or k141_41_5 or k141_45_185.
- Maltose + Maltotetraose → D-Glucose + Maltopentaose in the cytosol. Amylomaltase (maltotetraose) (EC 2.4.1.25), encoded by k141_24_13 or k141_46_249.
- H2O + Maltotetraose → D-Glucose + Maltotriose in the cytosol. Maltodextrin glucosidase (maltotetraose), encoded by k141_24_14 or k141_41_5 or k141_45_185.
- Maltose + Maltotriose → D-Glucose + Maltotetraose in the cytosol. Amylomaltase (maltotriose) (EC 2.4.1.25), encoded by k141_24_13 or k141_46_249.
- H2O + Maltotriose → D-Glucose + Maltose in the cytosol. Maltodextrin glucosidase (maltotriose) (EC 3.2.1.20), encoded by k141_24_14 or k141_41_5 or k141_45_185.
- Trehalose ⇌ Maltose in the cytosol. Maltose trehalose isomerase (EC 5.4.99.16), encoded by k141_24_6 or k141_41_5 or k141_41_7.
- UDPglucose ⇌ UDPgalactose in the cytosol. UDPglucose 4-epimerase (EC 5.1.3.2), encoded by k141_45_49 or k141_46_347.
- Galactitol 1-phosphate + NAD+ ⇌ H+ + NADH + D-Tagatose 6-phosphate in the cytosol. Galactitol-1-phosphate dehydrogenase (EC 1.1.1.251), no gene assigned.
- D-Glucuronate ⇌ D-Fructuronate in the cytosol. Glucuronate isomerase (D-glucuronate) (EC 5.3.1.12), no gene assigned.
- D-Mannonate + NAD+ ⇌ D-Fructuronate + H+ + NADH in the cytosol. Mannonate oxidoreductase (EC 1.1.1.57), no gene assigned.
- (3S)-3-Hydroxyadipyl-CoA + NAD+ ⇌ H+ + NADH + 3-Oxoadipyl-CoA in the cytosol. 3-hydroxyadipyl-CoA dehydrogenase (NAD+) (EC 1.1.1.157, 1.1.1.35), encoded by k141_46_666.
- Hydroxypyruvate ⇌ 2-Hydroxy-3-oxopropanoate in the cytosol. Hydroxypyruvate isomerase (EC 5.3.1.22), no gene assigned.
- H+ + Hydroxypyruvate + NADH → (R)-Glycerate + NAD+ in the cytosol. Hydroxypyruvate reductase (NADH) (EC 1.1.1.26, 1.1.1.29, 1.1.1.81), encoded by k141_46_1170 or k141_46_1175 or k141_46_246.
- H+ + Hydroxypyruvate + NADPH → (R)-Glycerate + NADP+ in the cytosol. Hydroxypyruvate reductase (NADPH) (EC 1.1.1.79, 1.1.1.81), encoded by k141_46_1170 or k141_46_246.
- Acetyl-CoA + Hexanoate (n-C6:0) → Acetate + Hexanoyl-CoA (n-C6:0CoA) in the cytosol. Acetyl-CoA:hexanoate-CoA transferase (EC 2.8.3.8), no gene assigned.
- H2O + Lactose → D-Galactose + D-Glucose in the cytosol. B-galactosidase (EC 3.2.1.108, 3.2.1.23), encoded by k141_14_1 or k141_15_23 or k141_15_40 or k141_24_37 or k141_46_428.
- H2O + Lactose → D-Galactose + D-Glucose in the periplasm. B-galactosidase (EC 3.2.1.108, 3.2.1.23), encoded by k141_15_36.
- D-Malate + NAD+ → CO2 + NADH + Pyruvate in the cytosol. Malate decarboxylating oxidoreductase (decarboxylating) (EC 1.1.1.83), encoded by k141_45_219.
- FAD + Isovaleryl-CoA ⇌ 3-Methylbut-2-enoyl-CoA + FADH2 in the cytosol. 3-Methylbutanoyl-CoA:(acceptor) 2,3-oxidoreductase (EC 1.3.8.4, 1.3.8.7, 1.3.99.10), no gene assigned.
- 2-Methylcitrate → Cis-2-Methylaconitate + H2O in the cytosol. 2-methylcitrate dehydratase (EC 4.2.1.79), no gene assigned.
- Cis-2-Methylaconitate + H2O ⇌ Methylisocitrate in the cytosol. 2-methylisocitrate dehydratase (EC 4.2.1.99), encoded by k141_46_1111.
- H+ + (S)-Methylmalonyl-CoA → CO2 + Propanoyl-CoA in the cytosol. Methylmalonyl-CoA decarboxylase (EC 4.1.1.41, 4.1.1.9), encoded by k141_46_189.
- Phosphate + Propanoyl-CoA → CoA + Propanoyl phosphate in the cytosol. Phosphate acetyltransferase (EC 2.3.1.222, 2.3.1.8), encoded by k141_46_683.
- ADP + Propanoyl phosphate ⇌ ATP + Propionate (n-C3:0) in the cytosol. Propionate kinase (EC 2.7.2.15), encoded by k141_46_684.
- D-Mannonate → 2-Dehydro-3-deoxy-D-gluconate + H2O in the cytosol. D-mannonate hydrolyase (EC 4.2.1.8), no gene assigned.
- 2-Dehydro-3-deoxy-D-gluconate + ATP → 2-Dehydro-3-deoxy-D-gluconate 6-phosphate + ADP + H+ in the cytosol. 2-dehydro-3-deoxygluconokinase (EC 2.7.1.178, 2.7.1.45), encoded by k141_46_1154.
- 2-Oxobutanoate + CoA → Formate + Propanoyl-CoA in the cytosol. 2-Oxobutanoate formate lyase (EC 2.3.1.54), encoded by k141_46_1050 or (k141_46_1049 and k141_46_1050).
- Formyl-CoA(4-) + Oxalate ⇌ Formate + Oxalyl-CoA in the cytosol. Formyl-CoA Transferase (EC 2.8.3.16), encoded by k141_45_107.
- H+ + Oxalyl-CoA → CO2 + Formyl-CoA(4-) in the cytosol. Oxalyl-CoA decarboxylase (EC 4.1.1.8), encoded by k141_45_105.
- 2-Phosphoglycolate + H2O → Glycolate + Phosphate in the cytosol. Phosphoglycolate phosphatase (EC 3.1.3.18), encoded by k141_24_28 or k141_46_979.
- D-Mannose 1-phosphate ⇌ D-Mannose 6-phosphate in the cytosol. Phosphomannomutase (EC 5.4.2.8), encoded by k141_45_268 or k141_46_303 or k141_46_713.
- H2O + D-Mannose 6-phosphate → D-Mannose + Phosphate in the cytosol. Mannose 6-phosphate phosphatase, encoded by k141_46_1054.
- ATP + D-Mannose → ADP + H+ + D-Mannose 6-phosphate in the cytosol. Hexokinase (D-mannose:ATP) (EC 2.7.1.1, 2.7.1.7), encoded by k141_45_7.
- H+ + D-Lactaldehyde + NADPH → (R)-Propane-1,2-diol + NADP+ in the cytosol. Propane-1,2-diol:NADP+ 1-oxidoreductase (EC 1.1.1), encoded by k141_45_144 or k141_46_864.
- H2O + Alpha-D-Ribose 5-phosphate → Phosphate + D-Ribose in the periplasm. Ribose 5-phosphate phosphatase, encoded by k141_24_21.
- H2O + D-Ribulose 5-phosphate → Phosphate + D-Ribulose in the cytosol. Ribulose-5-Phosphate Phosphatase, encoded by k141_46_979.
- H2O + Sucrose → D-Fructose + D-Glucose in the cytosol. Sucrose hydrolyzing enzyme (EC 2.4.1.10, 2.4.1.4, 2.4.1.9, 3.2.1.10, 3.2.1.20, 3.2.1.26, 3.2.1.48), encoded by k141_41_5 or k141_46_1220.
- 2-Oxoglutarate + O2 + Taurine → Aminoacetaldehyde + CO2 + H+ + Sulfite + Succinate in the cytosol. Taurine dioxygenase (EC 1.14.11.17), no gene assigned.
- H2O + Alpha,alpha'-Trehalose 6-phosphate → D-Glucose 6-phosphate + D-Glucose in the cytosol. Trehalose-6-phosphate hydrolase (EC 3.2.1.122, 3.2.1.93), encoded by k141_41_5.
- H2O + Uridine → D-Ribose + Uracil in the cytosol. Uridine hydrolase (EC 3.2.2.3), encoded by k141_46_478.
- D-Xylose ⇌ D-Xylulose in the cytosol. Xylose isomerase (EC 5.3.1.5), encoded by k141_46_381.
- ATP + D-Xylulose → ADP + H+ + D-Xylulose 5-phosphate in the cytosol. Xylulokinase (EC 2.7.1.17), encoded by k141_45_131 or k141_46_391.

Genes: k141_45_73, k141_45_251, k141_46_478, k141_45_10, k141_46_358, k141_46_469, k141_46_864, k141_46_258, k141_46_477, k141_24_13, k141_46_249, k141_45_3, k141_46_374, k141_46_392, k141_45_133, k141_45_146, k141_46_357, k141_46_531, k141_46_1154, k141_46_107, k141_45_144, k141_46_158, k141_45_67, k141_46_1054, k141_46_979, k141_45_132, k141_46_1220, k141_45_107, k141_24_21, k141_46_125, k141_45_9, k141_45_228, k141_41_19, k141_45_185, k141_45_131, k141_46_133, k141_24_28, k141_46_666, k141_45_7, k141_46_1170, k141_46_1175, k141_46_246, k141_14_1, k141_15_23, k141_15_40, k141_24_37, k141_46_428, k141_15_36, k141_45_219, k141_46_713, k141_46_756, k141_46_1111, k141_24_14, k141_41_5, k141_27_27, k141_46_189, k141_24_6, k141_41_7, k141_46_1050, k141_46_1049, k141_45_105, k141_45_268, k141_46_303, k141_46_684, k141_46_683, k141_46_939, k141_45_49, k141_46_347, k141_45_227, k141_46_381, k141_46_391

Subsystem: Alternate Carbon Metabolism